Biotin metabolism in Acinetobacter calcoaceticus TG19593
Subsystem of AGORA2 Acinetobacter calcoaceticus TG19593, a genome-scale metabolic model of Acinetobacter calcoaceticus TG19593, version 2.01. It holds 18 reactions and 9 genes.

reaction | equation | compartment | EC | gene rule | PMID
AOXSr: 8-amino-7-oxononanoate synthase | L-alanine + proton + Pimeloyl-CoA <-> 8-Amino-7-oxononanoate + Carbon dioxide + Coenzyme A | cytosol | 2.3.1.47 | - | -
AMAOTr: adenosylmethionine-8-amino-7-oxononanoate transaminase | 8-Amino-7-oxononanoate + S-Adenosyl-L-methionine <-> S-Adenosyl-4-methylthio-2-oxobutanoate + 7,8-Diaminononanoate | cytosol | 2.6.1.62 | 1221295.3.3230.peg | -
DBTS: dethiobiotin synthase | ATP + Carbon dioxide + 7,8-Diaminononanoate -> ADP + Dethiobiotin + 3 proton + hydrogenphosphate | cytosol | 6.3.3.3 | 1221295.3.3227.peg | -
BTS4: Biotin synthase | S-Adenosyl-L-methionine + Dethiobiotin + Sulfur -> Biotin + 5-Deoxyadenosine + proton + L-methionine | cytosol | 2.8.1.6 | 1221295.3.515.peg | -
BACCL: Biotin-[Acetyl Coenzyme A-Carboxylase] Ligase | ATP + Biotin + proton -> Biotinyl-5-AMP + Diphosphate | cytosol | 6.2.1.11, 6.3.4.10, 6.3.4.11, 6.3.4.15, 6.3.4.9 | WP_017390903.1 | -
BACCLi: biotin-[acetyl-CoA-carboxylase] ligase, irreversible | Biotinyl-5-AMP + Diphosphate -> ATP + Biotin + proton | cytosol | 6.2.1.11, 6.3.4.9, 6.3.4.10, 6.3.4.11, 6.3.4.15 | WP_017390903.1 | -
BTNPL: Holocarboxylase Synthestase (Biotin Protein Ligase) | Apocarboxylase (Lys residue) + Biotinyl-5-AMP -> AMP + Holocarboxylase (biotin covalent bound to Lys residue of apoC) + proton | cytosol | - | WP_017390903.1 | -
BTNCLi: biotin-carboxyl-carrier-protein:carbon-dioxide ligase (ADP-forming) | Holocarboxylase (biotin covalent bound to Lys residue of apoC) + ATP + Bicarbonate -> ADP + Carboxybiotin-carboxyl-carrier protein + proton + hydrogenphosphate | cytosol | - | unknown genes and (B791_RS0115465 or B791_RS0101260) and (B791_RS0101260 or B791_RS0115470)) or WP_017391200.1 | -
MALCOAMT: Malonyl-CoA methyltransferase BioC | S-Adenosyl-L-methionine + Malonyl-CoA -> S-Adenosyl-L-homocysteine + Malonyl-CoA methyl ester | cytosol | 2.1.1.197 | - | -
MALCOACD: Malonyl-CoA condensation catalyzed by FabH | proton + Malonyl-[acyl-carrier protein] + Malonyl-CoA methyl ester -> 3-ketoglutaryl-ACP methyl ester + Carbon dioxide + Coenzyme A | cytosol | - | - | -
3OAACPR1: 3-ketoacyl-ACP-reductase (FabG) | 3-ketoglutaryl-ACP methyl ester + proton + Nicotinamide adenine dinucleotide phosphate - reduced -> 3-hydroxyglutaryl-ACP methyl ester + Nicotinamide adenine dinucleotide phosphate | cytosol | - | - | -
3HACPR1: 3-hydroxyacyl-ACP-dehydratase (FabZ) | 3-hydroxyglutaryl-ACP methyl ester -> Enoylglutaryl-ACP methyl ester + Water | cytosol | - | - | -
EACPR1: Enoyl-ACP-reductase (FabI) | Enoylglutaryl-ACP methyl ester + proton + Nicotinamide adenine dinucleotide phosphate - reduced -> Glutaryl-ACP methyl ester + Nicotinamide adenine dinucleotide phosphate | cytosol | - | - | -
GACPCD: Glutaryl-ACP condensation catalyzed by FabB or FabF | Glutaryl-ACP methyl ester + proton + Malonyl-[acyl-carrier protein] -> 3-ketopimeloyl-ACP methyl ester + acyl carrier protein + Carbon dioxide | cytosol | - | - | -
3OAACPR2: 3-ketoacyl-ACP-reductase (FabG) | 3-ketopimeloyl-ACP methyl ester + proton + Nicotinamide adenine dinucleotide phosphate - reduced -> 3-hydroxypimeloyl-ACP methyl ester + Nicotinamide adenine dinucleotide phosphate | cytosol | - | - | -
3HACPR2: 3-hydroxyacyl-ACP-dehydratase (FabZ) | 3-hydroxypimeloyl-ACP methyl ester -> Enoylpimeloyl-ACP methyl ester + Water | cytosol | - | - | -
EACPR2: Enoyl-ACP-reductase (FabI) | Enoylpimeloyl-ACP methyl ester + proton + Nicotinamide adenine dinucleotide phosphate - reduced -> Nicotinamide adenine dinucleotide phosphate + Pimeloyl-ACP methyl ester | cytosol | - | - | -
PMACPME: Cleavage of ester from pimeloyl-ACP methyl ester (BioH) | Water + Pimeloyl-ACP methyl ester -> proton + methanol + Pimeloyl-ACP | cytosol | 3.1.1.85 | 1221295.3.3231_4.peg | -